One subsystem of KBase model GCF_001902315.1, a genome-scale metabolic model of Staphylococcus succinus: 3 reactions and 3 genes.
The model file names no subsystems; reactions are grouped by the subsystem or pathway that their identifiers have in BiGG, VMH, KEGG or MetaCyc, so a group may be only a fragment of its pathway.

1. H2Ot5
   H2O [cytosol] => H2O [extracellular space]

2. GLUt2
   L-Glutamate [extracellular space] + H+ [extracellular space] <=> L-Glutamate [cytosol] + H+ [cytosol]
   Genes: BK815_RS01230 or BK815_RS12035

3. L-lysine transport out via proton antiport reversible
   L-Lysine [cytosol] + H+ [extracellular space] <=> L-Lysine [extracellular space] + H+ [cytosol]
   Genes: BK815_RS06930

Genes: BK815_RS01230, BK815_RS12035, BK815_RS06930

Subsystem: Transport, Vacuolar